Cardiolipin Biosynthesis CL(a-13:0/i-21:0/i-18:0/i-21:0)[rac] (SMP0529284)

Organism: Mus musculus
Category: Metabolite Pathway / Metabolic

Summary:
Cardiolipin (CL) is an important component of the inner mitochondrial membrane where it constitutes about 20% of the total lipid composition. It is essential for the optimal function of numerous enzymes that are involved in mitochondrial energy metabolism (Wikipedia). Cardiolipin biosynthesis occurs mainly in the mitochondria, but there also exists an alternative synthesis route for CDP-diacylglycerol that takes place in the endoplasmic reticulum. This second route may supplement this pathway. All membrane-localized enzymes are coloured dark green in the image. First, dihydroxyacetone phosphate (or glycerone phosphate) from glycolysis is used by the cytosolic enzyme glycerol-3-phosphate dehydrogenase [NAD(+)] to synthesize sn-glycerol 3-phosphate. Second, the mitochondrial outer membrane enzyme glycerol-3-phosphate acyltransferase esterifies an acyl-group to the sn-1 position of sn-glycerol 3-phosphate to form 1-acyl-sn-glycerol 3-phosphate (lysophosphatidic acid or LPA). Third, the enzyme 1-acyl-sn-glycerol-3-phosphate acyltransferase converts LPA into phosphatidic acid (PA or 1,2-diacyl-sn-glycerol 3-phosphate) by esterifying an acyl-group to the sn-2 position of the glycerol backbone. PA is then transferred to the inner mitochondrial membrane to continue cardiolipin synthesis. Fourth, magnesium-dependent phosphatidate cytidylyltransferase catalyzes the conversion of PA into CDP-diacylglycerol. Fifth, CDP-diacylglycerol--glycerol-3-phosphate 3-phosphatidyltransferase synthesizes phosphatidylglycerophosphate (PGP). Sixth, phosphatidylglycerophosphatase and protein-tyrosine phosphatase dephosphorylates PGP to form phosphatidylglycerol (PG). Last, cardiolipin synthase catalyzes the synthesis of cardiolipin by transferring a phosphatidyl group from a second CDP-diacylglycerol to PG. It requires a divalent metal cation cofactor.

Proteins:
Glycerol-3-phosphate dehydrogenase [NAD(+)], cytoplasmic (Gpd1, P13707); Glycerol-3-phosphate dehydrogenase [NAD(+)], cytoplasmic (Gpd1, Q5DTS5); 1-Acyl-sn-glycerol-3-phosphate acyltransferase epsilon (Agpat5, Q9D1E8); 1-acyl-sn-glycerol-3-phosphate acyltransferase epsilon (Agpat5, Q8CGN6); Phosphatidate cytidylyltransferase 2 (Cds2, Q99L43); Phosphatidate cytidylyltransferase 2 (Cds2, Q6NSU1); CDP-diacylglycerol--glycerol-3-phosphate 3-phosphatidyltransferase, mitochondrial (Pgs1, Q8BHF7); CDP-diacylglycerol--glycerol-3-phosphate 3-phosphatidyltransferase, mitochondrial (Pgs1, Q8R4R7); Phosphatidylglycerophosphatase and protein-tyrosine phosphatase 1 (Ptpmt1, Q66GT5); Phosphatidylglycerophosphatase and protein-tyrosine phosphatase 1 (Ptpmt1, Q9D622); Glycerol-3-phosphate acyltransferase; Cardiolipin synthase

Genes in the diagram:
Gpam, Crls1

Metabolites:
Anteisotridecanoyl-CoA; CDP-DG(a-13:0/i-21:0); CDP-DG(i-18:0/i-21:0); Coenzyme A; Cytidine monophosphate; Cytidine triphosphate; Dihydroxyacetone phosphate; Glycerol 3-phosphate; Hydrogen Ion; Isoheneicosanoyl-CoA; LysoPA(a-13:0/0:0); NAD; NADH; PA(a-13:0/i-21:0); PG(16:0/16:0); PGP(a-13:0/i-21:0); Phosphate; Pyrophosphate; Water

Reactions among these elements:
1. Dihydroxyacetone phosphate + NADH => Glycerol 3-phosphate + NAD; enzyme: Glycerol-3-phosphate dehydrogenase [NAD(+)], cytoplasmic (Gpd1)
2. Anteisotridecanoyl-CoA + Glycerol 3-phosphate => Coenzyme A + LysoPA(a-13:0/0:0); enzyme: Glycerol-3-phosphate acyltransferase
3. LysoPA(a-13:0/0:0) + Isoheneicosanoyl-CoA => PA(a-13:0/i-21:0) + Coenzyme A; enzyme: 1-Acyl-sn-glycerol-3-phosphate acyltransferase epsilon
4. Cytidine triphosphate + PA(a-13:0/i-21:0) => Pyrophosphate + CDP-DG(a-13:0/i-21:0); enzyme: Phosphatidate cytidylyltransferase 2
5. CDP-DG(a-13:0/i-21:0) + Glycerol 3-phosphate => PGP(a-13:0/i-21:0) + Cytidine monophosphate; enzyme: CDP-diacylglycerol--glycerol-3-phosphate 3-phosphatidyltransferase, mitochondrial

References:
PMID 3027100, PMID 3755721, PMID 3015943, PMID 1721057, PMID 16682971, PMID 16141072